Diaphorobacter-nitroreducens (paromita98/RECONSTRUCTION-OF-GENOME-SCALE-METABOLIC-MODEL): 4-aminobutanoate degradation III
Organism: Diaphorobacter nitroreducens
3 reactions and 11 genes.

- H2O + NAD + 4-Oxobutanoate → 2 H+ + NADH + Succinate in the cytosol. Succinate-semialdehyde:NAD+ oxidoreductase (EC 1.2.1.24), encoded by NZ_CP016278_1_1146145_1147620 or NZ_CP016278_1_1242320_1243795 or NZ_CP016278_1_2094797_2096221 or NZ_CP016278_1_2209637_2208204 or NZ_CP016278_1_470053_468872 or NZ_CP016278_1_747386_745956.
- H2O + NADP + 4-Oxobutanoate → 2 H+ + NADPH + Succinate in the cytosol. Succinate-semialdehyde:NADP+ oxidoreductase (EC 1.2.1.79), encoded by NZ_CP016278_1_1146172_1147626 or NZ_CP016278_1_1242320_1243795 or NZ_CP016278_1_2094797_2096215 or NZ_CP016278_1_2209637_2208204 or NZ_CP016278_1_470305_468872 or NZ_CP016278_1_747398_745956.
- 2-Oxoglutarate + beta-Alanine ⇌ L-Glutamate + 3-Oxopropanoate in the cytosol. beta-alanine:2-oxoglutarate aminotransferase (EC 2.6.1.120), encoded by NZ_CP016278_1_353876_352719.

Genes: NZ_CP016278_1_1146145_1147620, NZ_CP016278_1_1242320_1243795, NZ_CP016278_1_2094797_2096221, NZ_CP016278_1_2209637_2208204, NZ_CP016278_1_470053_468872, NZ_CP016278_1_747386_745956, NZ_CP016278_1_1146172_1147626, NZ_CP016278_1_2094797_2096215, NZ_CP016278_1_470305_468872, NZ_CP016278_1_747398_745956, NZ_CP016278_1_353876_352719